One subsystem of SRR9274583.asm1 (Gibbons-Lab/2021_microbiome_course_data), a genome-scale metabolic model of an organism or community that the file does not name: 5 reactions and 1 gene.
The model file names no subsystems; reactions are grouped by the subsystem or pathway that their identifiers have in BiGG, VMH, KEGG or MetaCyc, so a group may be only a fragment of its pathway.

- 4-Amino-5-hydroxymethyl-2-methylpyrimidine + CTP => 4-Amino-2-methyl-5-phosphomethylpyrimidine + CDP + H+ in the cytosol. Hydroxymethylpyrimidine kinase (CTP), encoded by k141_74_94.
- 4-Amino-5-hydroxymethyl-2-methylpyrimidine + UTP => 4-Amino-2-methyl-5-phosphomethylpyrimidine + H+ + UDP in the cytosol. Hydroxymethylpyrimidine kinase (UTP), encoded by k141_74_94.
- 4-Amino-5-hydroxymethyl-2-methylpyrimidine + GTP => 4-Amino-2-methyl-5-phosphomethylpyrimidine + GDP + H+ in the cytosol. Hydroxymethylpyrimidine kinase (GTP), encoded by k141_74_94.
- D-4'-Phosphopantothenate + CTP + L-Cysteine => N-((R)-4-Phosphopantothenoyl)-L-cysteine + CDP + H+ + Phosphate in the cytosol. Phosphopantothenate-cysteine ligase (EC 6.3.2.5), no gene assigned.
- 3 Menaquinone 8 + Protoporphyrinogen IX => 3 Menaquinol 8 + Protoporphyrin in the cytosol. Protoporphyrinogen oxidase (anaerobic, menaquinone), no gene assigned.

Subsystem: Vitamins and Cofactor Biosynthesis